1395125.3 (emmamglass/ProbioticsAndWomensHealth): Folate biosynthesis
Organism: Segatella salivae F0493
14 reactions and 14 genes.
The model file names no subsystems; reactions are grouped by the subsystem or pathway that their identifiers have in BiGG, VMH, KEGG or MetaCyc, so a group may be only a fragment of its pathway.
The model names genes by KEGG entries, such as buq:AC233_13140. These are probably homologs, not this organism's own genes.

- H2O + GTP => 8-amino-2,12,12-trihydroxy-4,4a,5a,6,9,10,11,11a,12,12a-decahydro-[1,3,2]dioxaphosphinino[4',5':5,6]pyrano[3,2-g]pteridine 2-oxide + PPi + H+ in the cytosol. Molybdenum Cofactor Biosynthesis Protein 1 (EC 4.1.99.18), encoded by buq:AC233_13140 or mtuh:I917_06110.
- H2O + GTP => Formamidopyrimidine nucleoside triphosphate + H+ in the cytosol. Gtp 8,9-Hydrolase (EC 3.5.4.16), encoded by wsu:WS2117 or hmr:Hipma_1247 or poc:NCTC13071_02396.
- H2O + Formamidopyrimidine nucleoside triphosphate <=> 2,5-Diaminopyrimidine nucleoside triphosphate + Formate + H+ in the cytosol. Formamidopyrimidine Nucleoside Triphosphate Amidohydrolase (EC 3.5.4.16), encoded by wsu:WS2117 or hmr:Hipma_1247 or poc:NCTC13071_02396.
- 2,5-Diaminopyrimidine nucleoside triphosphate <=> 2,5-Diamino-6-(5'-triphosphoryl-3',4'-trihydroxy-2'-oxopentyl)- amino-4-oxopyrimidine in the cytosol. 2,5-Diaminopyrimidine Nucleoside Triphosphate Mutase (EC 3.5.4.16), encoded by wsu:WS2117 or hmr:Hipma_1247 or poc:NCTC13071_02396.
- 2,5-Diamino-6-(5'-triphosphoryl-3',4'-trihydroxy-2'-oxopentyl)- amino-4-oxopyrimidine => 7,8-Dihydroneopterin 3'-triphosphate + H2O in the cytosol. 2-Amino-4-Hydroxy-6-(Erythro-1,2,3-Trihydroxypropyl) Dihydropteridine Triphosphate Hydrolase (EC 3.5.4.16), encoded by wsu:WS2117 or hmr:Hipma_1247 or poc:NCTC13071_02396.
- 7,8-Dihydroneopterin 3'-triphosphate <=> 6-Pyruvoyltetrahydropterin + Triphosphate in the cytosol. 2-Amino-4-Hydroxy-6-(Erythro-1,2,3-Trihydroxypropyl) Dihydropteridine Triphosphate Lyase (EC 4.2.3.12), encoded by poc:NCTC13071_02720.
- H2O + 7,8-Dihydroneopterin 3'-triphosphate <=> 2-amino-4-oxo-3,4,5,6,7,8-hexahydropteridine-6-carboxylate + Acetaldehyde + H+ + Triphosphate in the cytosol. 7,8-Dihydroneopterin 3'-Triphosphate Acetaldehyde-Lyase (6-Carboxy-5,6,7,8-Tetrahydropterin And Triphosphate-Forming) (EC 4.1.2.50), encoded by poc:NCTC13071_02720.
- 3 H2O + 7,8-Dihydroneopterin 3'-triphosphate => 3 Phosphate + 2 H+ + Dihydroneopterin in the cytosol. 2-Amino-4-Hydroxy-6-(Erythro-1,2,3-Trihydroxypropyl) Dihydropteridine Triphosphate Phosphohydrolase (Alkaline Optimum) (EC 3.1.3.1), encoded by poc:NCTC13071_00377 or llm:llmg_1854.
- Dihydroneopterin <=> Glycolaldehyde + 6-hydroxymethyl dihydropterin in the cytosol. Dihydroneopterin Aldolase (EC 4.1.2.25), encoded by poc:NCTC13071_02246.
- 6-hydroxymethyl dihydropterin + ATP <=> 2-Amino-4-hydroxy-6-hydroxymethyl-7-8-dihydropteridinediphosphate + AMP + 2 H+ in the cytosol. 2-amino-4-hydroxy-6-hydroxymethyldihydropteridine diphosphokinase (EC 2.7.6.3), encoded by poc:NCTC13071_01675 or poc:NCTC13071_02417.
- ABEE + 2-Amino-4-hydroxy-6-hydroxymethyl-7-8-dihydropteridinediphosphate => PPi + Dihydropteroate in the cytosol. (2-amino-4-hydroxy-7,8-dihydropteridin-6-yl)methyl-diphosphate:4-aminobenzoate 2-amino-4-hydroxydihydropteridine-6-methenyltransferase (EC 2.5.1.15), encoded by poc:NCTC13071_02557.
- Dihydropteroate + ATP + L-Glutamate => Dihydrofolate + ADP + Phosphate + H+ in the cytosol. 7,8-dihydrofolate synthetase (EC 6.3.2.12, 6.3.2.17), encoded by poc:NCTC13071_01649.
- ABEE + 6-hydroxymethyl dihydropterin <=> H2O + Dihydropteroate in the cytosol. 2-Amino-4-hydroxy-6-hydroxymethyl-7,8-dihydropteridine:4- (EC 2.5.1.15), encoded by poc:NCTC13071_02557.
- 2-amino-4-oxo-4,7-dihydro-3H-pyrrolo[2,3-d]pyrimidine-5-carboxylate + ATP + NH3 => 7-Cyano-7-deazaguanine + H2O + ADP + Phosphate + H+ in the cytosol. 7-carboxy-7-carbaguanine:ammonia ligase (ADP-forming) (EC 6.3.4.20), encoded by poc:NCTC13071_01061.

Genes: poc:NCTC13071_01649, buq:AC233_13140, mtuh:I917_06110, wsu:WS2117, hmr:Hipma_1247, poc:NCTC13071_02396, poc:NCTC13071_01675, poc:NCTC13071_02417, poc:NCTC13071_01061, poc:NCTC13071_02246, poc:NCTC13071_02720, poc:NCTC13071_02557, poc:NCTC13071_00377, llm:llmg_1854